One subsystem of SRR9275157.asm1 (Gibbons-Lab/2021_microbiome_course_data), a genome-scale metabolic model of an organism or community that the file does not name: 8 reactions and 4 genes.
The model file names no subsystems; reactions are grouped by the subsystem or pathway that their identifiers have in BiGG, VMH, KEGG or MetaCyc, so a group may be only a fragment of its pathway.

1. Transport by Glut-5 Transporter into Extracellular Space
   D-Glucarate [extracellular space] ⇌ D-Glucarate [cytosol]

2. Glycerate kinase
   ATP + (R)-Glycerate → 3-Phospho-D-glycerate + ADP + H+  (cytosol)
   Genes: k141_146_7

3. Glycerophosphodiester phosphodiesterase (Glycerophosphocholine)
   Sn-Glycero-3-phosphocholine + H2O → Choline + Glycerol 3-phosphate + H+  (extracellular space)
   Genes: k141_168_6

4. Glycerophosphodiester phosphodiesterase (Glycerophosphoethanolamine)
   Glycerophosphoglycerol + H2O → Glycerol 3-phosphate + Glycerol + H+  (extracellular space)
   Genes: k141_168_6

5. Glycerophosphodiester phosphodiesterase (Glycerophosphoserine)
   Glycerophosphoserine + H2O → Glycerol 3-phosphate + H+ + L-Serine  (extracellular space)
   Genes: k141_168_6

6. Glycerophosphodiester phosphodiesterase (Glycerophosphoglycerol)
   Glycerophosphoglycerol [extracellular space] + H2O [cytosol] → Glycerol 3-phosphate [cytosol] + Glycerol [cytosol] + H+ [cytosol]
   Genes: k141_168_6

7. Glycerol kinase (reversible)
   ATP + Glycerol → ADP + Glycerol 3-phosphate + H+  (cytosol)
   Genes: k141_46_15

8. NAD diphosphatase, peroxisomal
   H2O + NAD+ ⇌ AMP + NMN + 2 H+  (cytosol)
   Genes: k141_87_53

Genes: k141_146_7, k141_46_15, k141_168_6, k141_87_53

Subsystem: Lipid Metabolism